alpha-Linolenic acid metabolism in Limosilactobacillus ingluviei
Subsystem of Lactobacillus ingluviei strain DSM 14792 (Tjmoutinho/Lactobacillus), a genome-scale metabolic model of Limosilactobacillus ingluviei. It holds 3 reactions and 1 gene.
The model file names no subsystems; reactions are grouped by the subsystem or pathway that their identifiers have in BiGG, VMH, KEGG or MetaCyc, so a group may be only a fragment of its pathway.

- NAD + 3-Hydroxy-OPC8-CoA <=> NADH + H+ + 3-Oxo-OPC8-CoA in the cytosol. rxn07680 (EC 1.1.1.211, 1.1.1.35), encoded by 148604_._4_._peg_._165.
- NAD + 3-Hydroxy-OPC4-CoA <=> NADH + H+ + 3-Oxo-OPC4-CoA in the cytosol. rxn07688 (EC 1.1.1.211, 1.1.1.35), encoded by 148604_._4_._peg_._165.
- NAD + 3-Hydroxy-OPC6-CoA <=> NADH + H+ + 3-Oxo-OPC6-CoA in the cytosol. rxn07684 (EC 1.1.1.211, 1.1.1.35), encoded by 148604_._4_._peg_._165.